One subsystem of metaCycRxns (SysBioChalmers/RAVEN), a genome-scale metabolic model of an organism or community that the file does not name: 4 reactions.

1. Catechol:oxygen 2,3-oxidoreductase(decyclizing), EC 1.13.11.2
   Catechol + O2 => 2-Hydroxymuconic semialdehyde + H+

2. 2-Hydroxymuconate semialdehyde:NAD+ 6-oxidoreductase, EC 1.2.1.85
   2-Hydroxymuconic semialdehyde + NAD + H2O => (2Z,4E)-2-hydroxyhexa-2,4-dienedioate + NADH + 2 H+
   Evidence: PMID 22609919

3. RXN-13120, EC 5.3.2.6
   (2Z,4E)-2-hydroxyhexa-2,4-dienedioate <=> (3E)-2-oxohex-3-enedioate

4. (2Z)-5-oxohex-2-enedioate carboxy-lyase (2-oxopent-4-enoate-forming), EC 4.1.1.77
   (3E)-2-oxohex-3-enedioate + H+ => CO2 + (2Z)-2-hydroxypenta-2,4-dienoate

Subsystem: catechol degradation to 2-hydroxypentadienoate II